Reactions with no subsystem in an organism or community that the file does not name (part 1 of 3)
Subsystem of S71_minglc_871_04-11-2021 (andreas-wagner-uzh/community-assembly-2022), a genome-scale metabolic model of an organism or community that the file does not name. It holds 727 reactions.

1. ijo1366_ECOLI_1233_NTD8pp
   H2O + dGMP => Phosphate + Deoxyguanosine  (periplasm)

2. ijo1366_ECOLI_1177_FEROpp
   O2 + 4 Fe2+ + 4 H+ => 2 H2O + 4 fe3  (periplasm)

3. ijo1366_ECOLI_1274_PEAMNOpp
   H2O + O2 + peamn => h2o2 + pacald + nh4  (periplasm)

4. ijo1366_ECOLI_1251_GLUNpp
   H2O + gln-L => glu-L + nh4  (periplasm)

5. ijo1366_ECOLI_1232_NTD3pp
   H2O + dcmp => Phosphate + dcyt  (periplasm)

6. ijo1366_ECOLI_1308_PLIPA1E180pp
   H2O + pe180 => 2agpe180 + H+ + ocdca  (periplasm)

7. ijo1366_ECOLI_1252_G2PPpp
   H2O + glyc2p => Phosphate + glyc  (periplasm)

8. ijo1366_ECOLI_1169_CLPNS140pp
   2 pg140 <=> glyc + clpn140  (periplasm)

9. ijo1366_ECOLI_1170_CLPNS141pp
   2 pg141 <=> glyc + clpn141  (periplasm)

10. ijo1366_ECOLI_1173_CLPNS180pp
   2 pg180 <=> glyc + clpn180  (periplasm)

11. ijo1366_ECOLI_1168_CLPNS120pp
   2 pg120 <=> glyc + clpn120  (periplasm)

12. ijo1366_ECOLI_1174_CLPNS181pp
   2 pg181 <=> glyc + clpn181  (periplasm)

13. ijo1366_ECOLI_1172_CLPNS161pp
   2 pg161 <=> glyc + clpn161  (periplasm)

14. ijo1366_ECOLI_1171_CLPNS160pp
   2 pg160 <=> glyc + clpn160  (periplasm)

15. ijo1366_ECOLI_1222_CLPNH160pp
   H2O + clpn160 => H+ + pa160 + pg160  (periplasm)

16. ijo1366_ECOLI_1285_PAPA160pp
   H2O + pa160 => 12dgr160 + Phosphate  (periplasm)

17. ijo1366_ECOLI_1286_PLIPA2A160pp
   H2O + pa160 => 1hdecg3p + H+ + hdca  (periplasm)

18. ijo1366_ECOLI_1196_LPLIPAL1A160pp
   1hdecg3p + H2O => H+ + glyc3p + hdca  (periplasm)

19. ijo1366_ECOLI_1287_PLIPA1A160pp
   H2O + pa160 => 2hdecg3p + hdca  (periplasm)

20. ijo1366_ECOLI_1317_PLIPA2G160pp
   H2O + pg160 => 1agpg160 + H+ + hdca  (periplasm)

21. ijo1366_ECOLI_1190_LPLIPAL1G160pp
   1agpg160 + H2O => H+ + hdca + g3pg  (periplasm)

22. ijo1366_ECOLI_1245_GPDDA4pp
   H2O + g3pg => H+ + glyc3p + glyc  (periplasm)

23. ijo1366_ECOLI_1318_PLIPA1G160pp
   H2O + pg160 => 2agpg160 + H+ + hdca  (periplasm)

24. E. coli biomass objective function (iJO1366) - WT - with 53.95 GAM estimate
   0.000223 2-Demethylmenaquinol 8 [cytosol] + 2.5e-05 [2Fe-2S] iron-sulfur cluster [cytosol] + 0.000248 [4Fe-4S] iron-sulfur cluster [cytosol] + 48.7529 H2O [cytosol] + 54.12 ATP [cytosol] + 0.001787 NAD [cytosol] + 4.5e-05 NADH [cytosol] + 0.000335 NADPH [cytosol] + 0.000112 NADP [cytosol] + 0.000168 CoA [cytosol] + 0.000223 FAD [cytosol] + 0.000223 Pyridoxal phosphate [cytosol] + 0.000223 S-Adenosyl-L-methionine [cytosol] + 0.006388 Fe2+ [cytosol] + 0.000279 Acetyl-CoA [cytosol] + 0.255712 L-Glutamate [cytosol] + 0.000223 Heme [cytosol] + 0.000658 Manganese [cytosol] + 0.595297 Glycine [cytosol] + 0.000324 Zn2+ [cytosol] + 0.499149 L-Alanine [cytosol] + 0.209121 GTP [cytosol] + 0.333448 L-Lysine [cytosol] + 0.234232 L-Aspartate [cytosol] + 0.000223 GSH [cytosol] + 0.004126 Sulfate [cytosol] + 0.28742 L-Arginine [cytosol] + 0.129799 CTP [cytosol] + 0.255712 L-Glutamine [cytosol] + 0.209684 L-Serine [cytosol] + 0.000223 TPP [cytosol] + 0.149336 L-Methionine [cytosol] + 0.140101 UTP [cytosol] + 0.004952 Ca2+ [cytosol] + 0.055234 L-Tryptophan [cytosol] + 0.180021 L-Phenylalanine [cytosol] + 0.133993 L-Tyrosine [cytosol] + 3.1e-05 Malonyl-CoA [cytosol] + 9.8e-05 Succinyl-CoA [cytosol] + 0.088988 L-Cysteine [cytosol] + 0.000223 Tetrahydrofolate [cytosol] + 2e-06 btn [cytosol] + 0.437778 L-Leucine [cytosol] + 0.024805 dATP [cytosol] + 0.03327 Putrescine [cytosol] + 0.092056 L-Histidine [cytosol] + 0.000223 5-10-Methylenetetrahydrofolate [cytosol] + 0.214798 L-Proline [cytosol] + 0.234232 L-Asparagine [cytosol] + 2.4e-05 Co2+ [cytosol] + 0.154187 glycogen [cytosol] + 0.411184 L-Valine [cytosol] + 0.246506 L-Threonine [cytosol] + 0.000223 adocbl [cytosol] + 0.000223 10-Formyltetrahydrofolate [cytosol] + 0.18569 K+ [cytosol] + 0.000223 chor [cytosol] + 0.000223 Riboflavin [cytosol] + 0.025612 dGTP [cytosol] + 0.000307 ni2 [cytosol] + 0.008253 Mg [cytosol] + 0.006744 Spermidine [cytosol] + 0.000223 QH2 [cytosol] + 0.282306 L-Isoleucine [cytosol] + 0.000223 5mthf [cytosol] + 0.025612 dCTP [cytosol] + 0.024805 TTP [cytosol] + 0.004952 cl [cytosol] + 0.000223 Siroheme [cytosol] + 0.012379 NH3 [cytosol] + 5.5e-05 udcpdp [cytosol] + 0.000223 Menaquinol [cytosol] + 7e-06 Molybdate [cytosol] + 0.000116 Bis-molybdopterin guanine dinucleotide [cytosol] + 0.002944 clpn160 [periplasm] + 0.00229 clpn161 [periplasm] + 0.00118 clpn181 [periplasm] + 0.008151 colipa [extracellular space] + 0.000674 cu2 [cytosol] + 0.000223 Enterochelin [cytosol] + 0.007428 fe3 [cytosol] + 0.000223 Heme O C49H56FeN4O5 [cytosol] + 3e-06 Lipoate (protein bound) [cytosol] + 7e-06 Molybdopterin cytosine dinucleotide [cytosol] + 7e-06 Molybdopterin guanine dinucleotide [cytosol] + 0.001345 murein3p3p [periplasm] + 0.000605 murein3px4p [periplasm] + 0.005381 murein4p4p [periplasm] + 0.005448 murein4px4p [periplasm] + 0.000673 murein4px4px4p [periplasm] + 0.012366 Phosphatidylethanolamine (dihexadecanoyl, n-C16:0) [cytosol] + 0.031798 pe160 [periplasm] + 0.009618 Phosphatidylethanolamine (dihexadec-9enoyl, n-C16:1) [cytosol] + 0.024732 pe161 [periplasm] + 0.004957 Phosphatidylethanolamine (dioctadec-11-enoyl, n-C18:1) [cytosol] + 0.012747 pe181 [periplasm] + 0.005707 Phosphatidylglycerol (dihexadecanoyl, n-C16:0) [cytosol] + 0.004892 pg160 [periplasm] + 0.004439 Phosphatidylglycerol (dihexadec-9-enoyl, n-C16:1) [cytosol] + 0.003805 pg161 [periplasm] + 0.002288 Phosphatidylglycerol (dioctadec-11-enoyl, n-C18:1) [cytosol] + 0.001961 pg181 [periplasm] => 53.95 ADP [cytosol] + 53.9459 Phosphate [cytosol] + 0.749831 PPi [cytosol] + 53.95 H+ [cytosol]

25. ijo1366_ECOLI_1223_CLPNH161pp
   H2O + clpn161 => H+ + pa161 + pg161  (periplasm)

26. ijo1366_ECOLI_1288_PAPA161pp
   H2O + pa161 => 12dgr161 + Phosphate  (periplasm)

27. ijo1366_ECOLI_1290_PLIPA1A161pp
   H2O + pa161 => 2hdec9eg3p + hdcea  (periplasm)

28. ijo1366_ECOLI_1289_PLIPA2A161pp
   H2O + pa161 => 1hdec9eg3p + H+ + hdcea  (periplasm)

29. ijo1366_ECOLI_1195_LPLIPAL1A161pp
   1hdec9eg3p + H2O => H+ + glyc3p + hdcea  (periplasm)

30. ijo1366_ECOLI_1320_PLIPA1G161pp
   H2O + pg161 => 2agpg161 + H+ + hdcea  (periplasm)

31. ijo1366_ECOLI_1319_PLIPA2G161pp
   H2O + pg161 => 1agpg161 + H+ + hdcea  (periplasm)

32. ijo1366_ECOLI_1191_LPLIPAL1G161pp
   1agpg161 + H2O => H+ + g3pg + hdcea  (periplasm)

33. ijo1366_ECOLI_1225_CLPNH181pp
   H2O + clpn181 => H+ + pa181 + pg181  (periplasm)

34. ijo1366_ECOLI_1294_PAPA181pp
   H2O + pa181 => 12dgr181 + Phosphate  (periplasm)

35. ijo1366_ECOLI_1295_PLIPA2A181pp
   H2O + pa181 => 1odec11eg3p + H+ + ocdcea  (periplasm)

36. ijo1366_ECOLI_1197_LPLIPAL1A181pp
   1odec11eg3p + H2O => H+ + glyc3p + ocdcea  (periplasm)

37. ijo1366_ECOLI_1296_PLIPA1A181pp
   H2O + pa181 => 2odec11eg3p + ocdcea  (periplasm)

38. ijo1366_ECOLI_1324_PLIPA1G181pp
   H2O + pg181 => 2agpg181 + H+ + ocdcea  (periplasm)

39. ijo1366_ECOLI_1323_PLIPA2G181pp
   H2O + pg181 => 1agpg181 + H+ + ocdcea  (periplasm)

40. ijo1366_ECOLI_1193_LPLIPAL1G181pp
   1agpg181 + H2O => H+ + g3pg + ocdcea  (periplasm)

41. ijo1366_ECOLI_1219_CLPNH120pp
   H2O + clpn120 => H+ + pa120 + pg120  (periplasm)

42. ijo1366_ECOLI_1277_PLIPA2A120pp
   H2O + pa120 => 1ddecg3p + H+ + ddca  (periplasm)

43. ijo1366_ECOLI_1194_LPLIPAL1A120pp
   1ddecg3p + H2O => H+ + glyc3p + ddca  (periplasm)

44. ijo1366_ECOLI_1278_PLIPA1A120pp
   H2O + pa120 => 2ddecg3p + ddca  (periplasm)

45. ijo1366_ECOLI_1276_PAPA120pp
   H2O + pa120 => 12dgr120 + Phosphate  (periplasm)

46. ijo1366_ECOLI_1311_PLIPA2G120pp
   H2O + pg120 => 1agpg120 + H+ + ddca  (periplasm)

47. ijo1366_ECOLI_1187_LPLIPAL1G120pp
   1agpg120 + H2O => H+ + ddca + g3pg  (periplasm)

48. ijo1366_ECOLI_1312_PLIPA1G120pp
   H2O + pg120 => 2agpg120 + H+ + ddca  (periplasm)

49. ijo1366_ECOLI_1224_CLPNH180pp
   H2O + clpn180 => H+ + pa180 + pg180  (periplasm)

50. ijo1366_ECOLI_1292_PLIPA2A180pp
   H2O + pa180 => 1odecg3p + H+ + ocdca  (periplasm)

51. ijo1366_ECOLI_1198_LPLIPAL1A180pp
   1odecg3p + H2O => H+ + glyc3p + ocdca  (periplasm)

52. ijo1366_ECOLI_1293_PLIPA1A180pp
   H2O + pa180 => 2odecg3p + ocdca  (periplasm)

53. ijo1366_ECOLI_1291_PAPA180pp
   H2O + pa180 => 12dgr180 + Phosphate  (periplasm)

54. ijo1366_ECOLI_1322_PLIPA1G180pp
   H2O + pg180 => 2agpg180 + H+ + ocdca  (periplasm)

55. ijo1366_ECOLI_1321_PLIPA2G180pp
   H2O + pg180 => 1agpg180 + H+ + ocdca  (periplasm)

56. ijo1366_ECOLI_1192_LPLIPAL1G180pp
   1agpg180 + H2O => H+ + ocdca + g3pg  (periplasm)

57. ijo1366_ECOLI_1221_CLPNH141pp
   H2O + clpn141 => H+ + pa141 + pg141  (periplasm)

58. ijo1366_ECOLI_1282_PAPA141pp
   H2O + pa141 => 12dgr141 + Phosphate  (periplasm)

59. ijo1366_ECOLI_1283_PLIPA2A141pp
   H2O + pa141 => 1tdec7eg3p + H+ + ttdcea  (periplasm)

60. ijo1366_ECOLI_1199_LPLIPAL1A141pp
   1tdec7eg3p + H2O => H+ + glyc3p + ttdcea  (periplasm)

61. ijo1366_ECOLI_1284_PLIPA1A141pp
   H2O + pa141 => 2tdec7eg3p + ttdcea  (periplasm)

62. ijo1366_ECOLI_1316_PLIPA1G141pp
   H2O + pg141 => 2agpg141 + H+ + ttdcea  (periplasm)

63. ijo1366_ECOLI_1315_PLIPA2G141pp
   H2O + pg141 => 1agpg141 + H+ + ttdcea  (periplasm)

64. ijo1366_ECOLI_1189_LPLIPAL1G141pp
   1agpg141 + H2O => H+ + g3pg + ttdcea  (periplasm)

65. ijo1366_ECOLI_1220_CLPNH140pp
   H2O + clpn140 => H+ + pa140 + pg140  (periplasm)

66. ijo1366_ECOLI_1279_PAPA140pp
   H2O + pa140 => 12dgr140 + Phosphate  (periplasm)

67. ijo1366_ECOLI_1281_PLIPA1A140pp
   H2O + pa140 => 2tdecg3p + ttdca  (periplasm)

68. ijo1366_ECOLI_1280_PLIPA2A140pp
   H2O + pa140 => 1tdecg3p + H+ + ttdca  (periplasm)

69. ijo1366_ECOLI_1200_LPLIPAL1A140pp
   1tdecg3p + H2O => H+ + glyc3p + ttdca  (periplasm)

70. ijo1366_ECOLI_1313_PLIPA2G140pp
   H2O + pg140 => 1agpg140 + H+ + ttdca  (periplasm)

71. ijo1366_ECOLI_1188_LPLIPAL1G140pp
   1agpg140 + H2O => H+ + g3pg + ttdca  (periplasm)

72. ijo1366_ECOLI_1314_PLIPA1G140pp
   H2O + pg140 => 2agpg140 + H+ + ttdca  (periplasm)

73. ijo1366_ECOLI_1275_TYROXDApp
   H2O + O2 + tym => h2o2 + nh4 + 4hoxpacd  (periplasm)

74. ijo1366_ECOLI_1307_PLIPA2E180pp
   H2O + pe180 => 1agpe180 + H+ + ocdca  (periplasm)

75. ijo1366_ECOLI_1185_LPLIPAL1E180pp
   1agpe180 + H2O => H+ + Glycerophosphoethanolamine + ocdca  (periplasm)

76. ijo1366_ECOLI_1244_GPDDA2pp
   H2O + Glycerophosphoethanolamine => H+ + glyc3p + etha  (periplasm)

77. ijo1366_ECOLI_1217_ARGDCpp
   arg-L + H+ => co2 + agm  (periplasm)

78. ijo1366_ECOLI_1299_PLIPA2E140pp
   H2O + pe140 => 1agpe140 + H+ + ttdca  (periplasm)

79. ijo1366_ECOLI_1181_LPLIPAL1E140pp
   1agpe140 + H2O => H+ + Glycerophosphoethanolamine + ttdca  (periplasm)

80. ijo1366_ECOLI_1334_R5PPpp
   H2O + r5p => Phosphate + rib-D  (periplasm)

81. ijo1366_ECOLI_1255_NTP3pp
   H2O + gtp => Phosphate + gdp + H+  (periplasm)

82. ijo1366_ECOLI_2083_LIPAHTex
   h + hdca + lipa => h2o + halipa  (extracellular space)

83. ijo1366_ECOLI_1353_MCTP1App
   murein5p5p => ala-D + murein5px4p  (periplasm)

84. ECOLI_1_Biomass
   H2O [cytosol] + ATP [cytosol] + NAD [cytosol] + NADP [cytosol] + CoA [cytosol] + FAD [cytosol] + Pyridoxal phosphate [cytosol] + S-Adenosyl-L-methionine [cytosol] + Fe2+ [cytosol] + L-Glutamate [cytosol] + Heme [cytosol] + Manganese [cytosol] + Glycine [cytosol] + Zn2+ [cytosol] + L-Alanine [cytosol] + GTP [cytosol] + L-Lysine [cytosol] + L-Aspartate [cytosol] + Sulfate [cytosol] + L-Arginine [cytosol] + CTP [cytosol] + L-Glutamine [cytosol] + L-Serine [cytosol] + TPP [cytosol] + L-Methionine [cytosol] + UTP [cytosol] + Ca2+ [cytosol] + L-Tryptophan [cytosol] + L-Phenylalanine [cytosol] + L-Tyrosine [cytosol] + L-Cysteine [cytosol] + Tetrahydrofolate [cytosol] + C00115 [cytosol] + L-Leucine [cytosol] + dATP [cytosol] + L-Histidine [cytosol] + 5-10-Methylenetetrahydrofolate [cytosol] + L-Proline [cytosol] + L-Asparagine [cytosol] + Co2+ [cytosol] + L-Valine [cytosol] + L-Threonine [cytosol] + 10-Formyltetrahydrofolate [cytosol] + K+ [cytosol] + Riboflavin [cytosol] + dGTP [cytosol] + Mg [cytosol] + L-Isoleucine [cytosol] + dCTP [cytosol] + TTP [cytosol] + Siroheme [cytosol] + NH3 [cytosol] + C03543 [cytosol] + 2-Octaprenyl-6-hydroxyphenol [cytosol] + kdo2-lipid iva [extracellular space] + Molybdate [cytosol] + cu2 [cytosol] + fe3 [cytosol] + murein5px4p [periplasm] + Phosphatidylethanolamine (dihexadecanoyl, n-C16:0) [cytosol] + pe160 [periplasm] + Phosphatidylethanolamine (dihexadec-9enoyl, n-C16:1) [cytosol] + pe161 [periplasm] => ADP [cytosol] + Phosphate [cytosol] + PPi [cytosol] + H+ [cytosol]

85. ijo1366_ECOLI_1271_MLDCP1App
   H2O + murein5px4p => alaala + murein3px4p  (periplasm)

86. ijo1366_ECOLI_1259_MDDEP2pp
   H2O + murein3px4p => murein4p3p  (periplasm)

87. ijo1366_ECOLI_1350_MLTGY2pp
   murein4p3p => anhgm3p + anhgm4p  (periplasm)

88. ijo1366_ECOLI_1214_AGM3PApp
   H2O + anhgm3p => LalaDgluMdap + anhgm  (periplasm)

89. ijo1366_ECOLI_1216_AGM4PApp
   H2O + anhgm4p => LalaDgluMdapDala + anhgm  (periplasm)

90. ijo1366_ECOLI_1346_4PCPpp
   H2O + LalaDgluMdapDala => ala-D + LalaDgluMdap  (periplasm)

91. ijo1366_ECOLI_1215_AGM4PCPpp
   H2O + anhgm4p => ala-D + anhgm3p  (periplasm)

92. ijo1366_ECOLI_1260_MLDCP2Bpp
   H2O + murein4p3p => ala-D + murein3p3p  (periplasm)

93. ijo1366_ECOLI_1349_MLTGY3pp
   murein3p3p => 2 anhgm3p  (periplasm)

94. ijo1366_ECOLI_1272_MDDEP3pp
   H2O + murein5px4p => murein5p4p  (periplasm)

95. ijo1366_ECOLI_1265_MDDCP4pp
   H2O + murein5p4p => ala-D + murein4p4p  (periplasm)

96. ijo1366_ECOLI_1351_MLTGY1pp
   murein4p4p => 2 anhgm4p  (periplasm)

97. ijo1366_ECOLI_1261_MLDCP1Bpp
   H2O + murein4p4p => ala-D + murein4p3p  (periplasm)

98. ijo1366_ECOLI_1270_MDDCP1pp
   H2O + murein5px4p => ala-D + murein4px4p  (periplasm)

99. ijo1366_ECOLI_1262_MDDEP1pp
   H2O + murein4px4p => murein4p4p  (periplasm)

100. E. coli biomass objective function (iJO1366) - core - with 53.95 GAM estimate
   2.6e-05 [2Fe-2S] iron-sulfur cluster [cytosol] + 0.00026 [4Fe-4S] iron-sulfur cluster [cytosol] + 48.6015 H2O [cytosol] + 54.1248 ATP [cytosol] + 0.001831 NAD [cytosol] + 0.000447 NADP [cytosol] + 0.000576 CoA [cytosol] + 0.000223 FAD [cytosol] + 0.000223 Pyridoxal phosphate [cytosol] + 0.000223 S-Adenosyl-L-methionine [cytosol] + 0.006715 Fe2+ [cytosol] + 0.26316 L-Glutamate [cytosol] + 0.000223 Heme [cytosol] + 0.000691 Manganese [cytosol] + 0.612638 Glycine [cytosol] + 0.000341 Zn2+ [cytosol] + 0.513689 L-Alanine [cytosol] + 0.215096 GTP [cytosol] + 0.343161 L-Lysine [cytosol] + 0.241055 L-Aspartate [cytosol] + 0.004338 Sulfate [cytosol] + 0.295792 L-Arginine [cytosol] + 0.133508 CTP [cytosol] + 0.26316 L-Glutamine [cytosol] + 0.215792 L-Serine [cytosol] + 0.000223 TPP [cytosol] + 0.153686 L-Methionine [cytosol] + 0.144104 UTP [cytosol] + 0.005205 Ca2+ [cytosol] + 0.056843 L-Tryptophan [cytosol] + 0.185265 L-Phenylalanine [cytosol] + 0.137896 L-Tyrosine [cytosol] + 0.09158 L-Cysteine [cytosol] + 0.000223 Tetrahydrofolate [cytosol] + 2e-06 btn [cytosol] + 0.450531 L-Leucine [cytosol] + 0.026166 dATP [cytosol] + 0.094738 L-Histidine [cytosol] + 0.000223 5-10-Methylenetetrahydrofolate [cytosol] + 0.221055 L-Proline [cytosol] + 0.241055 L-Asparagine [cytosol] + 2.5e-05 Co2+ [cytosol] + 0.423162 L-Valine [cytosol] + 0.253687 L-Threonine [cytosol] + 0.000223 10-Formyltetrahydrofolate [cytosol] + 0.195193 K+ [cytosol] + 0.000223 Riboflavin [cytosol] + 0.027017 dGTP [cytosol] + 0.000323 ni2 [cytosol] + 0.008675 Mg [cytosol] + 0.290529 L-Isoleucine [cytosol] + 0.027017 dCTP [cytosol] + 0.026166 TTP [cytosol] + 0.005205 cl [cytosol] + 0.000223 Siroheme [cytosol] + 0.013013 NH3 [cytosol] + 5.5e-05 udcpdp [cytosol] + 0.000223 2-Octaprenyl-6-hydroxyphenol [cytosol] + 0.019456 kdo2-lipid iva [extracellular space] + 7e-06 Molybdate [cytosol] + 0.000122 Bis-molybdopterin guanine dinucleotide [cytosol] + 0.000709 cu2 [cytosol] + 0.007808 fe3 [cytosol] + 0.013894 murein5px4p [periplasm] + 0.017868 Phosphatidylethanolamine (dihexadecanoyl, n-C16:0) [cytosol] + 0.045946 pe160 [periplasm] + 0.054154 Phosphatidylethanolamine (dihexadec-9enoyl, n-C16:1) [cytosol] + 0.02106 pe161 [periplasm] => 53.95 ADP [cytosol] + 53.9457 Phosphate [cytosol] + 0.773903 PPi [cytosol] + 53.95 H+ [cytosol]

101. ijo1366_ECOLI_1239_NTD1pp
   H2O + dump => Phosphate + duri  (periplasm)

102. ijo1366_ECOLI_1179_AAMYLpp
   14glucan => malthx  (periplasm)

103. ijo1366_ECOLI_1298_PLIPA1E120pp
   H2O + pe120 => 2agpe120 + H+ + ddca  (periplasm)

104. ECOLI_2080_FE3HOXexs
   fe3 + fe3hox-un => fe3hox  (extracellular space)

105. ijo1366_ECOLI_1203_23PDE9pp
   H2O + 23cgmp => H+ + 3gmp  (periplasm)

106. ijo1366_ECOLI_1207_3NTD9pp
   H2O + 3gmp => Phosphate + gsn  (periplasm)

107. ijo1366_ECOLI_1337_TYRPpp
   H2O + tyrp => Phosphate + tyr-L  (periplasm)

108. ijo1366_ECOLI_1246_GPDDA5pp
   H2O + g3pi => H+ + glyc3p + inost  (periplasm)

109. ijo1366_ECOLI_1218_ASNNpp
   H2O + asn-L => asp-L + nh4  (periplasm)

110. ijo1366_ECOLI_1235_42A12BOOXpp
   H2O + O2 + dopa => h2o2 + nh4 + 34dhpac  (periplasm)

111. ijo1366_ECOLI_1253_NTD9pp
   H2O + gmp => Phosphate + gsn  (periplasm)

112. ijo1366_ECOLI_1202_23PDE4pp
   H2O + 23ccmp => H+ + 3cmp  (periplasm)

113. ijo1366_ECOLI_1206_3NTD4pp
   H2O + 3cmp => Phosphate + cytd  (periplasm)

114. ijo1366_ECOLI_1213_NTD7pp
   H2O + amp => Phosphate + adn  (periplasm)

115. ijo1366_ECOLI_2078_CPGNexs
   cpgn-un + fe3 => cpgn  (extracellular space)

116. ijo1366_ECOLI_1303_PLIPA2E160pp
   H2O + pe160 => 1agpe160 + H+ + hdca  (periplasm)

117. ijo1366_ECOLI_1183_LPLIPAL1E160pp
   1agpe160 + H2O => H+ + hdca + Glycerophosphoethanolamine  (periplasm)

118. ijo1366_ECOLI_1340_UACGALPpp
   H2O + udpacgal => 2 H+ + ump + acgal1p  (periplasm)

119. ijo1366_ECOLI_1344_NTD2pp
   H2O + ump => Phosphate + uri  (periplasm)

120. ijo1366_ECOLI_1209_ACGAL1PPpp
   H2O + acgal1p => Phosphate + acgal  (periplasm)

121. ijo1366_ECOLI_1267_MLDCP2App
   H2O + murein5p5p => alaala + murein5p3p  (periplasm)

122. ijo1366_ECOLI_1264_MDDCP5pp
   H2O + murein5p3p => ala-D + murein4p3p  (periplasm)

123. ijo1366_ECOLI_1348_PETNT181pp
   lipa + pe181 => 12dgr181 + enlipa  (periplasm)

124. ijo1366_ECOLI_1204_23PDE2pp
   H2O + 23cump => H+ + 3ump  (periplasm)

125. ijo1366_ECOLI_1208_3NTD2pp
   H2O + 3ump => Phosphate + uri  (periplasm)

126. ijo1366_ECOLI_1254_GTHRDHpp
   H2O + gthrd => glu-L + cgly  (periplasm)

127. ijo1366_ECOLI_1176_CU1Opp
   O2 + 4 H+ + 4 cu => 2 H2O + 4 cu2  (periplasm)

128. ijo1366_ECOLI_1266_MDDCP3pp
   H2O + murein5p5p => ala-D + murein5p4p  (periplasm)

129. ijo1366_ECOLI_1335_PTHRpp
   H2O + thrp => Phosphate + thr-L  (periplasm)

130. ijo1366_ECOLI_1234_NTD12pp
   H2O + dimp => Phosphate + din  (periplasm)

131. ijo1366_ECOLI_1247_GPDDA3pp
   H2O + g3ps => ser-L + H+ + glyc3p  (periplasm)

132. ijo1366_ECOLI_2079_FEENTERexs
   enter + fe3 => feenter  (extracellular space)

133. ijo1366_ECOLI_1355_MCTP2App
   murein5p5p5p => 2 ala-D + murein5px4px4p  (periplasm)

134. ijo1366_ECOLI_1273_MDDCP2pp
   H2O + murein5px4px4p => ala-D + murein4px4px4p  (periplasm)

135. ijo1366_ECOLI_1263_MDDEP4pp
   H2O + murein4px4px4p => murein4px4p4p  (periplasm)

136. ijo1366_ECOLI_1352_MLTGY4pp
   murein4px4p4p => anhgm4p + murein4px4p  (periplasm)

137. ijo1366_ECOLI_1306_PLIPA1E161pp
   H2O + pe161 => 2agpe161 + H+ + hdcea  (periplasm)

138. ijo1366_ECOLI_1226_NTD4pp
   H2O + cmp => Phosphate + cytd  (periplasm)

139. ijo1366_ECOLI_1310_PLIPA1E181pp
   H2O + pe181 => 2agpe181 + H+ + ocdcea  (periplasm)

140. ijo1366_ECOLI_1305_PLIPA2E161pp
   H2O + pe161 => 1agpe161 + H+ + hdcea  (periplasm)

141. ijo1366_ECOLI_1184_LPLIPAL1E161pp
   1agpe161 + H2O => H+ + Glycerophosphoethanolamine + hdcea  (periplasm)

142. ijo1366_ECOLI_1178_PHYTSpp
   6 H2O + minohp => 6 Phosphate + inost  (periplasm)

143. ijo1366_ECOLI_1257_LACZpp
   H2O + LACT => glc-D + gal  (periplasm)

144. ijo1366_ECOLI_1229_LA4NTpp
   colipa + uLa4n => udcpp + acolipa  (periplasm)

145. ijo1366_ECOLI_1243_GPDDA1pp
   H2O + g3pc => H+ + glyc3p + chol  (periplasm)

146. ijo1366_ECOLI_1342_UDPGALPpp
   H2O + udpgal => 2 H+ + ump + gal1p  (periplasm)

147. ijo1366_ECOLI_1249_GAL1PPpp
   H2O + gal1p => Phosphate + gal  (periplasm)

148. ijo1366_ECOLI_1330_PGPP180pp
   H2O + pgp180 => Phosphate + pg180  (periplasm)

149. ijo1366_ECOLI_1297_PLIPA2E120pp
   H2O + pe120 => 1agpe120 + H+ + ddca  (periplasm)

150. ijo1366_ECOLI_1180_LPLIPAL1E120pp
   1agpe120 + H2O => H+ + Glycerophosphoethanolamine + ddca  (periplasm)

151. ijo1366_ECOLI_1248_GALM2pp
   gal-bD => gal  (periplasm)

152. ijo1366_ECOLI_1300_PLIPA1E140pp
   H2O + pe140 => 2agpe140 + H+ + ttdca  (periplasm)

153. ijo1366_ECOLI_1341_UDPGPpp
   H2O + udpg => 2 H+ + g1p + ump  (periplasm)

154. ijo1366_ECOLI_1242_G1PPpp
   H2O + g1p => Phosphate + glc-D  (periplasm)

155. ijo1366_ECOLI_1343_UGLCURPpp
   H2O + udpglcur => 2 H+ + ump + glcur1p  (periplasm)

156. ijo1366_ECOLI_1250_GUR1PPpp
   H2O + glcur1p => Phosphate + glcur  (periplasm)

157. ijo1366_ECOLI_1301_PLIPA2E141pp
   H2O + pe141 => 1agpe141 + H+ + ttdcea  (periplasm)

158. ijo1366_ECOLI_1182_LPLIPAL1E141pp
   1agpe141 + H2O => H+ + Glycerophosphoethanolamine + ttdcea  (periplasm)

159. ijo1366_ECOLI_2077_LIPAHT2ex
   h + hdca + colipa => h2o + hacolipa  (extracellular space)

160. ijo1366_ECOLI_1231_NTD6pp
   H2O + dAMP => Phosphate + dad-2  (periplasm)

161. ijo1366_ECOLI_1354_MCTP1Bpp
   murein5p5p => alaala + murein5px3p  (periplasm)

162. ijo1366_ECOLI_1268_MLDCP3App
   H2O + murein5px3p => alaala + murein3px3p  (periplasm)

163. ijo1366_ECOLI_1258_MLDEP1pp
   H2O + murein3px3p => murein3p3p  (periplasm)

164. ijo1366_ECOLI_1269_MLDEP2pp
   H2O + murein5px3p => murein5p3p  (periplasm)

165. ECOLI_2081_FECRMexs
   fe3 + fecrm-un => fecrm  (extracellular space)

166. ijo1366_ECOLI_1331_PGPP181pp
   H2O + pgp181 => Phosphate + pg181  (periplasm)

167. ijo1366_ECOLI_1238_NTD5pp
   H2O + dtmp => Phosphate + thymd  (periplasm)

168. ECOLI_1175_ECAP1pp
   2 unagamuf => H+ + C03543 + eca2und  (periplasm)

169. ECOLI_1339_UDCPDPpp
   H2O + C03543 => Phosphate + H+ + udcpp  (periplasm)

170. ECOLI_1240_ECAP2pp
   eca2und + unagamuf => H+ + C03543 + eca3und  (periplasm)

171. ECOLI_1241_ECAP3pp
   eca3und + unagamuf => H+ + C03543 + eca4und  (periplasm)

172. ECOLI_1227_ECA4OALpp
   colipa + eca4und => H+ + C03543 + eca4colipa  (periplasm)

173. Enterobacterial common antigen (x4) O-antigen ligase (periplasm)
   colipa + eca4und => H+ + eca4colipa + Undecaprenyl diphosphate; C04574  (periplasm)

174. Lipid A core kinase (periplasm)
   colipa + Undecaprenyl diphosphate; C04574 => udcpp + Core oligosaccharide lipid A diphosphate  (periplasm)

175. Undecaprenyl-diphosphatase (periplasm)
   H2O + Undecaprenyl diphosphate; C04574 => Phosphate + H+ + udcpp  (periplasm)

176. Enterobacterial common antigen polymerase (periplasm)
   eca3und + unagamuf => H+ + eca4und + Undecaprenyl diphosphate; C04574  (periplasm)

177. Enterobacterial common antigen polymerase (periplasm)
   eca2und + unagamuf => H+ + eca3und + Undecaprenyl diphosphate; C04574  (periplasm)

178. ijo1366_ECOLI_1325_PGPP120pp
   H2O + pgp120 => Phosphate + pg120  (periplasm)

179. ijo1366_ECOLI_1309_PLIPA2E181pp
   H2O + pe181 => 1agpe181 + H+ + ocdcea  (periplasm)

180. ijo1366_ECOLI_1186_LPLIPAL1E181pp
   1agpe181 + H2O => H+ + Glycerophosphoethanolamine + ocdcea  (periplasm)

181. ijo1366_ECOLI_1302_PLIPA1E141pp
   H2O + pe141 => 2agpe141 + H+ + ttdcea  (periplasm)

182. ijo1366_ECOLI_1338_UACGAMPpp
   H2O + uacgam => 2 H+ + ump + acgam1p  (periplasm)

183. ijo1366_ECOLI_1210_ACGAM1PPpp
   H2O + acgam1p => Phosphate + acgam  (periplasm)

184. ijo1366_ECOLI_1336_TREHpp
   H2O + tre => 2 glc-D  (periplasm)

185. ijo1366_ECOLI_1329_PGPP161pp
   H2O + pgp161 => Phosphate + pg161  (periplasm)

186. ijo1366_ECOLI_1201_23PDE7pp
   H2O + 23camp => H+ + 3amp  (periplasm)

187. ijo1366_ECOLI_1205_3NTD7pp
   H2O + 3amp => Phosphate + adn  (periplasm)

188. ijo1366_ECOLI_1256_NTD11pp
   H2O + imp => Phosphate + ins  (periplasm)

189. ijo1366_ECOLI_1326_PGPP140pp
   H2O + pgp140 => Phosphate + pg140  (periplasm)

190. ijo1366_ECOLI_1328_PGPP160pp
   H2O + pgp160 => Phosphate + pg160  (periplasm)

191. ijo1366_ECOLI_1332_PPTHpp
   H2O + ppt => Phosphate + h2  (periplasm)

192. ECOLI_2076_ARBTNexs
   arbtn + fe3 => arbtn  (extracellular space)

193. ijo1366_ECOLI_1333_PSP_Lpp
   H2O + pser-L => Phosphate + ser-L  (periplasm)

194. ijo1366_ECOLI_1304_PLIPA1E160pp
   H2O + pe160 => 2agpe160 + H+ + hdca  (periplasm)

195. ijo1366_ECOLI_1230_CYANSTpp
   tsul + cyan => H+ + so3 + tcynt  (periplasm)

196. ijo1366_ECOLI_1327_PGPP141pp
   H2O + pgp141 => Phosphate + pg141  (periplasm)

197. ijo1366_ECOLI_1347_PETNT161pp
   lipa + pe161 => 12dgr161 + enlipa  (periplasm)

198. ECOLI_2082_FEOXAMexs
   fe3 + feoxam-un => feoxam  (extracellular space)

199. ijo1366_ECOLI_1345_NTD10pp
   H2O + xmp => Phosphate + xtsn  (periplasm)

200. Aerobactin Fe-loading reaction (spontaneous)
   arbtn + fe3 => Aerobactin  (extracellular space)

201. Enterobacterial common antigen polymerase (periplasm)
   2 unagamuf => H+ + eca2und + Undecaprenyl diphosphate; C04574  (periplasm)

202. Fe(III) hydroxamate Fe-loading reaction (spontaneaous)
   fe3 + fe3hox-un => fe3hox  (extracellular space)

203. Ferrichrome Fe(III)-loading reaction (spontaneous)
   fe3 + fecrm-un => fecrm  (extracellular space)

204. Ferroxamine Fe3-loading reaction (spontaneous)
   fe3 + feoxam-un => feoxam  (extracellular space)

205. ijo1366_ECOLI_669_ACOAD4f
   FAD + Decanoyl-CoA <=> fadh2 + (2E)-Decenoyl-CoA  (cytosol)

206. ijo1366_ECOLI_904_EAR180x
   NADH + H+ + Trans-octadec-2-enoyl-[acyl-carrier protein] => NAD + Octadecanoyl-ACP (n-C18:0ACP)  (cytosol)

207. ijo1366_ECOLI_316_ACGK
   ATP + acglu => ADP + acg5p  (cytosol)

208. ijo1366_ECOLI_770_FRULYSDG
   H2O + Fructoselysine Phosphate <=> L-Lysine + D-glucose-6-phosphate  (cytosol)

209. L-lysine:NAD+ oxidoreductase (deaminating, cyclizing)
   NAD + L-Lysine <=> NADH + NH3 + H+ + delta1-Piperideine-2-carboxylate  (cytosol)

210. ijo1366_ECOLI_775_PGMT
   Glucose-1-phosphate <=> D-glucose-6-phosphate  (cytosol)

211. ijo1366_ECOLI_785_G6PDH2r
   NADP + D-glucose-6-phosphate <=> NADPH + H+ + 6pgl  (cytosol)

212. ijo1366_ECOLI_280_PGL
   H2O + 6pgl => H+ + 6pgc  (cytosol)

213. ijo1366_ECOLI_279_GND
   NADP + 6pgc => NADPH + CO2 + ru5p-D  (cytosol)

214. ijo1366_ECOLI_1138_A5PISO
   ru5p-D <=> ara5p  (cytosol)

215. ijo1366_ECOLI_419_KDOPS
   H2O + Phosphoenolpyruvate + ara5p => Phosphate + kdo8p  (cytosol)

216. ijo1366_ECOLI_950_KDOPP
   H2O + kdo8p => Phosphate + KDO  (cytosol)

217. ijo1366_ECOLI_650_KDOCT2
   CTP + KDO => PPi + ckdo  (cytosol)

218. ijo1366_ECOLI_627_MOAT
   ckdo + 2,3,2'3'-Tetrakis(beta-hydroxymyristoyl)-D-glucosaminyl-1,6-beta-D-glucosamine 1,4'-bisphosphate => CMP + H+ + kdolipid4  (cytosol)